Fatty acid activation (cytosolic) in Homo sapiens
Subsystem of HepG2model (SysBioChalmers/EnzymeConstrained_humanModels), a genome-scale metabolic model of Homo sapiens. It holds 67 reactions and 10 genes.

reaction | equation | compartment | EC | gene rule | PMID
Carboxylic Acid:Coa Ligase (AMP-Forming) | AMP + butyryl-CoA + PPi <-> ATP + butyrate + CoA | cytosol | 6.2.1.2 | ACSM3 or ACSM2B or ACSM2A | -
Butyrate Coenzyme A Ligase | AMP + pentanoyl-CoA + PPi <-> ATP + CoA + valeric acid | cytosol | 6.2.1.2 | ACSM3 or ACSM2B or ACSM2A | -
Butyrate Coenzyme A Ligase | AMP + hexanoyl-CoA + PPi <-> ATP + CoA + hexanoic acid | cytosol | 6.2.1.2 | ACSM3 or ACSM2B or ACSM2A | -
Butyrate Coenzyme A Ligase | AMP + heptanoyl-CoA + PPi <-> ATP + CoA + heptylic acid | cytosol | 6.2.1.2 | ACSM3 or ACSM2B or ACSM2A | -
HMR_0174 | AMP + octanoyl-CoA + PPi <-> ATP + CoA + octanoic acid | cytosol | 6.2.1.2 | ACSM3 or ACSM2B or ACSM2A | -
Butyrate Coenzyme A Ligase | AMP + nonanoyl-CoA + PPi <-> ATP + CoA + nonanoic acid | cytosol | 6.2.1.2 | ACSM3 or ACSM2B or ACSM2A | -
Butyrate Coenzyme A Ligase | AMP + decanoyl-CoA + PPi <-> ATP + CoA + decanoic acid | cytosol | 6.2.1.2 | ACSM3 or ACSM2B or ACSM2A | -
Butyrate Coenzyme A Ligase | AMP + PPi + undecanoyl-CoA <-> ATP + CoA + undecylic acid | cytosol | 6.2.1.2 | ACSM3 or ACSM2B or ACSM2A | -
Long-Chain-Fatty-Acid Coenzyme A Ligase | AMP + lauroyl-CoA + PPi <-> ATP + CoA + lauric acid | cytosol | 6.2.1.3 | ACSL4 or ACSL3 or SLC27A2 or ACSL1 or ACSL6 or ACSL5 | -
Long-Chain-Fatty-Acid Coenzyme A Ligase | AMP + PPi + tridecanoyl-CoA <-> ATP + CoA + tridecylic acid | cytosol | 6.2.1.3 | ACSL4 or ACSL3 or SLC27A2 or ACSL1 or ACSL6 or ACSL5 | -
HMR_0196 | AMP + myristoyl-CoA + PPi <-> ATP + CoA + myristic acid | cytosol | 6.2.1.3 | ACSL4 or ACSL3 or SLC27A2 or ACSL1 or ACSL6 or ACSL5 | -
Long-Chain-Fatty-Acid Coenzyme A Ligase | (9E)-tetradecenoic acid + ATP + CoA <-> (9E)-tetradecenoyl-CoA + AMP + PPi | cytosol | 6.2.1.3 | ACSL4 or ACSL3 or SLC27A2 or ACSL1 or ACSL6 or ACSL5 | -
Long-Chain-Fatty-Acid Coenzyme A Ligase | (7Z)-tetradecenoic acid + ATP + CoA <-> (7Z)-tetradecenoyl-CoA + AMP + PPi | cytosol | 6.2.1.3 | ACSL4 or ACSL3 or SLC27A2 or ACSL1 or ACSL6 or ACSL5 | -
Long-Chain-Fatty-Acid Coenzyme A Ligase | 5-tetradecenoyl-CoA + AMP + PPi <-> ATP + CoA + physeteric acid | cytosol | 6.2.1.3 | ACSL4 or ACSL3 or SLC27A2 or ACSL1 or ACSL6 or ACSL5 | -
HMR_0213 | AMP + pentadecanoyl-CoA + PPi <-> ATP + CoA + pentadecylic acid | cytosol | 6.2.1.3 | ACSL4 or ACSL3 or SLC27A2 or ACSL1 or ACSL6 or ACSL5 | -
HMR_0217 | AMP + palmitoyl-CoA + PPi <-> ATP + CoA + palmitate | cytosol | 6.2.1.3 | ACSL4 or ACSL3 or SLC27A2 or ACSL1 or ACSL6 or ACSL5 | -
HMR_0226 | AMP + palmitoleoyl-CoA + PPi <-> ATP + CoA + palmitolate | cytosol | 6.2.1.3 | ACSL4 or ACSL3 or SLC27A2 or ACSL1 or ACSL6 or ACSL5 | -
Long-Chain-Fatty-Acid Coenzyme A Ligase | 7-hexadecenoyl-CoA + AMP + PPi <-> 7-palmitoleic acid + ATP + CoA | cytosol | 6.2.1.3 | ACSL4 or ACSL3 or SLC27A2 or ACSL1 or ACSL6 or ACSL5 | -
HMR_0237 | AMP + heptadecanoyl-CoA + PPi <-> ATP + CoA + margaric acid | cytosol | 6.2.1.3 | ACSL4 or ACSL3 or SLC27A2 or ACSL1 or ACSL6 or ACSL5 | -
Long-Chain-Fatty-Acid Coenzyme A Ligase | (10Z)-heptadecenoic acid + ATP + CoA <-> (10Z)-heptadecenoyl-CoA + AMP + PPi | cytosol | 6.2.1.3 | ACSL4 or ACSL3 or SLC27A2 or ACSL1 or ACSL6 or ACSL5 | -
Long-Chain-Fatty-Acid Coenzyme A Ligase | 9-heptadecenoyl-CoA + AMP + PPi <-> 9-heptadecylenic acid + ATP + CoA | cytosol | 6.2.1.3 | ACSL4 or ACSL3 or SLC27A2 or ACSL1 or ACSL6 or ACSL5 | -
HMR_0249 | AMP + PPi + stearoyl-CoA <-> ATP + CoA + stearate | cytosol | 6.2.1.3 | ACSL4 or ACOT2 or ACSL3 or SLC27A2 or ACSL1 or ACSL6 or ACSL5 | -
Long-Chain-Fatty-Acid Coenzyme A Ligase | (13Z)-octadecenoic acid + ATP + CoA <-> (13Z)-octadecenoyl-CoA + AMP + PPi | cytosol | 6.2.1.3 | ACSL4 or ACSL3 or SLC27A2 or ACSL1 or ACSL6 or ACSL5 | -
Long-Chain-Fatty-Acid Coenzyme A Ligase | (13Z)-octadecenoyl-CoA + AMP + PPi <-> (7Z)-octadecenoic acid + ATP + CoA | cytosol | 6.2.1.3 | ACSL4 or ACSL3 or SLC27A2 or ACSL1 or ACSL6 or ACSL5 | -
HMR_0259 | AMP + cis-vaccenoyl-CoA + PPi <-> ATP + cis-vaccenic acid + CoA | cytosol | 6.2.1.3 | ACSL4 or ACSL3 or SLC27A2 or ACSL1 or ACSL6 or ACSL5 | -
HMR_0263 | ATP + CoA + oleate -> AMP + oleoyl-CoA + PPi | cytosol | 6.2.1.3 | ACSL4 or ACSL3 or SLC27A2 or ACSL1 or ACSL6 or ACSL5 | -
Long-Chain-Fatty-Acid Coenzyme A Ligase | (9E)-octadecenoyl-CoA + AMP + PPi <-> ATP + CoA + elaidate | cytosol | 6.2.1.3 | ACSL4 or ACSL3 or SLC27A2 or ACSL1 or ACSL6 or ACSL5 | -
HMR_0275 | (6Z,9Z)-octadecadienoic acid + ATP + CoA <-> (6Z,9Z)-octadecadienoyl-CoA + AMP + PPi | cytosol | 6.2.1.3 | ACSL4 or ACSL3 or SLC27A2 or ACSL1 or ACSL6 or ACSL5 | -
Long-Chain-Fatty-Acid Coenzyme A Ligase | AMP + nonadecanoyl-CoA + PPi <-> ATP + CoA + nonadecylic acid | cytosol | 6.2.1.3 | ACSL4 or ACSL3 or SLC27A2 or ACSL1 or ACSL6 or ACSL5 | -
HMR_0283 | AMP + eicosanoyl-CoA + PPi <-> ATP + CoA + eicosanoate | cytosol | 6.2.1.3 | ACSL4 or ACSL3 or SLC27A2 or ACSL1 or ACSL6 or ACSL5 | -
Long-Chain-Fatty-Acid Coenzyme A Ligase | (13Z)-eicosenoic acid + ATP + CoA <-> (13Z)-eicosenoyl-CoA + AMP + PPi | cytosol | 6.2.1.3 | ACSL4 or ACSL3 or SLC27A2 or ACSL1 or ACSL6 or ACSL5 | -
Long-Chain-Fatty-Acid Coenzyme A Ligase | (11Z)-eicosenoyl-CoA + AMP + PPi <-> ATP + cis-gondoic acid + CoA | cytosol | 6.2.1.3 | ACSL4 or ACSL3 or SLC27A2 or ACSL1 or ACSL6 or ACSL5 | -
Long-Chain-Fatty-Acid Coenzyme A Ligase | 9-eicosenoic acid + ATP + CoA <-> 9-eicosenoyl-CoA + AMP + PPi | cytosol | 6.2.1.3 | ACSL4 or ACSL3 or SLC27A2 or ACSL1 or ACSL6 or ACSL5 | -
Long-Chain-Fatty-Acid Coenzyme A Ligase | (8Z,11Z)-eicosadienoyl-CoA + AMP + PPi <-> 8,11-eicosadienoic acid + ATP + CoA | cytosol | 6.2.1.3 | ACSL4 or ACSL3 or SLC27A2 or ACSL1 or ACSL6 or ACSL5 | -
Long-Chain-Fatty-Acid Coenzyme A Ligase | (5Z,8Z,11Z)-eicosatrienoyl-CoA + AMP + PPi <-> ATP + CoA + mead acid | cytosol | 6.2.1.3 | ACSL4 or ACSL3 or SLC27A2 or ACSL1 or ACSL6 or ACSL5 | -
Long-Chain-Fatty-Acid Coenzyme A Ligase | AMP + heneicosanoyl-CoA + PPi <-> ATP + CoA + henicosanoic acid | cytosol | 6.2.1.3 | ACSL4 or ACSL3 or SLC27A2 or ACSL1 or ACSL6 or ACSL5 | -
HMR_0313 | AMP + docosanoyl-CoA + PPi <-> ATP + behenic acid + CoA | cytosol | 6.2.1.3 | ACSL4 or ACSL3 or SLC27A2 or ACSL1 or ACSL6 or ACSL5 | -
Long-Chain-Fatty-Acid Coenzyme A Ligase | (13Z)-docosenoyl-CoA + AMP + PPi <-> ATP + cis-erucic acid + CoA | cytosol | 6.2.1.3 | ACSL4 or ACSL3 or SLC27A2 or ACSL1 or ACSL6 or ACSL5 | -
Long-Chain-Fatty-Acid Coenzyme A Ligase | (11Z)-docosenoyl-CoA + AMP + PPi <-> ATP + cis-cetoleic acid + CoA | cytosol | 6.2.1.3 | ACSL4 or ACSL3 or SLC27A2 or ACSL1 or ACSL6 or ACSL5 | -
Long-Chain-Fatty-Acid Coenzyme A Ligase | AMP + PPi + tricosanoyl-CoA <-> ATP + CoA + tricosanoic acid | cytosol | 6.2.1.3 | ACSL4 or ACSL3 or SLC27A2 or ACSL1 or ACSL6 or ACSL5 | -
HMR_0331 | AMP + PPi + tetracosanoyl-CoA <-> ATP + CoA + lignocerate | cytosol | 6.2.1.3 | ACSL4 or ACSL3 or SLC27A2 or ACSL1 or ACSL6 or ACSL5 | -
HMR_0337 | (15Z)-tetracosenoyl-CoA + AMP + PPi <-> ATP + CoA + nervonic acid | cytosol | 6.2.1.3 | ACSL4 or ACSL3 or SLC27A2 or ACSL1 or ACSL6 or ACSL5 | -
HMR_0341 | AMP + hexacosanoyl-CoA + PPi <-> ATP + cerotic acid + CoA | cytosol | 6.2.1.3 | ACSL4 or ACSL3 or SLC27A2 or ACSL1 or ACSL6 or ACSL5 | -
Long-Chain-Fatty-Acid Coenzyme A Ligase | AMP + hexacosenoyl-CoA + PPi <-> ATP + CoA + ximenic acid | cytosol | 6.2.1.3 | ACSL4 or ACSL3 or SLC27A2 or ACSL1 or ACSL6 or ACSL5 | -
HMR_0349 | AMP + linolenoyl-CoA + PPi <-> ATP + CoA + linolenate | cytosol | 6.2.1.3 | ACSL4 or ACSL3 or SLC27A2 or ACSL1 or ACSL6 or ACSL5 | -
HMR_0353 | (6Z,9Z,12Z,15Z)-octadecatetraenoyl-CoA + AMP + PPi <-> ATP + CoA + stearidonic acid | cytosol | 6.2.1.3 | ACSL4 or ACSL3 or SLC27A2 or ACSL1 or ACSL6 or ACSL5 | -
HMR_0357 | (8Z,11Z,14Z,17Z)-eicosatetraenoyl-CoA + AMP + PPi <-> ATP + CoA + omega-3-arachidonic acid | cytosol | 6.2.1.3 | ACSL4 or ACSL3 or SLC27A2 or ACSL1 or ACSL6 or ACSL5 | -
HMR_0361 | (5Z,8Z,11Z,14Z,17Z)-eicosapentaenoyl-CoA + AMP + PPi <-> ATP + CoA + EPA | cytosol | 6.2.1.3 | ACSL4 or ACSL3 or SLC27A2 or ACSL1 or ACSL6 or ACSL5 | -
HMR_0365 | (7Z,10Z,13Z,16Z,19Z)-docosapentaenoyl-CoA + AMP + PPi <-> ATP + CoA + DPA | cytosol | 6.2.1.3 | ACSL4 or ACSL3 or SLC27A2 or ACSL1 or ACSL6 or ACSL5 | -
HMR_0369 | (9Z,12Z,15Z,18Z,21Z)-TPA + ATP + CoA <-> (9Z,12Z,15Z,18Z,21Z)-tetracosapentaenoyl-CoA + AMP + PPi | cytosol | 6.2.1.3 | ACSL4 or ACSL3 or SLC27A2 or ACSL1 or ACSL6 or ACSL5 | -
HMR_0373 | (6Z,9Z,12Z,15Z,18Z,21Z)-THA + ATP + CoA <-> (6Z,9Z,12Z,15Z,18Z,21Z)-tetracosahexaenoyl-CoA + AMP + PPi | cytosol | 6.2.1.3 | ACSL4 or ACSL3 or SLC27A2 or ACSL1 or ACSL6 or ACSL5 | -
HMR_0377 | (4Z,7Z,10Z,13Z,16Z,19Z)-docosahexaenoyl-CoA + AMP + PPi <-> ATP + CoA + DHA | cytosol | 6.2.1.3 | ACSL4 or ACSL3 or SLC27A2 or ACSL1 or ACSL6 or ACSL5 | -
Long-Chain-Fatty-Acid Coenzyme A Ligase | (11Z,14Z,17Z)-eicosatrienoic acid + ATP + CoA <-> (11Z,14Z,17Z)-eicosatrienoyl-CoA + AMP + PPi | cytosol | 6.2.1.3 | ACSL4 or ACSL3 or SLC27A2 or ACSL1 or ACSL6 or ACSL5 | -
Long-Chain-Fatty-Acid Coenzyme A Ligase | 13,16,19-docosatrienoic acid + ATP + CoA <-> 13,16,19-docosatrienoyl-CoA + AMP + PPi | cytosol | 6.2.1.3 | ACSL4 or ACSL3 or SLC27A2 or ACSL1 or ACSL6 or ACSL5 | -
Long-Chain-Fatty-Acid Coenzyme A Ligase | 10,13,16,19-docosatetraenoic acid + ATP + CoA <-> 10,13,16,19-docosatetraenoyl-CoA + AMP + PPi | cytosol | 6.2.1.3 | ACSL4 or ACSL3 or SLC27A2 or ACSL1 or ACSL6 or ACSL5 | -
Long-Chain-Fatty-Acid Coenzyme A Ligase | 12,15,18,21-tetracosatetraenoic acid + ATP + CoA <-> 12,15,18,21-tetracosatetraenoyl-CoA + AMP + PPi | cytosol | 6.2.1.3 | ACSL4 or ACSL3 or SLC27A2 or ACSL1 or ACSL6 or ACSL5 | -
HMR_0397 | AMP + linoleoyl-CoA + PPi <-> ATP + CoA + linoleate | cytosol | 6.2.1.3 | ACSL4 or ACSL3 or SLC27A2 or ACSL1 or ACSL6 or ACSL5 | -
HMR_0401 | AMP + gamma-linolenoyl-CoA + PPi <-> ATP + CoA + gamma-linolenate | cytosol | 6.2.1.3 | ACSL4 or ACSL3 or SLC27A2 or ACSL1 or ACSL6 or ACSL5 | -
HMR_0405 | AMP + dihomo-gamma-linolenoyl-CoA + PPi <-> ATP + CoA + dihomo-gamma-linolenate | cytosol | 6.2.1.3 | ACSL4 or ACSL3 or SLC27A2 or ACSL1 or ACSL6 or ACSL5 | -
HMR_0409 | AMP + arachidonyl-CoA + PPi <-> arachidonate + ATP + CoA | cytosol | 6.2.1.3 | ACSL4 or ACSL3 or SLC27A2 or ACSL1 or ACSL6 or ACSL5 | -
HMR_0413 | (7Z,10Z,13Z,16Z)-docosatetraenoyl-CoA + AMP + PPi <-> adrenic acid + ATP + CoA | cytosol | 6.2.1.3 | ACSL4 or ACSL3 or SLC27A2 or ACSL1 or ACSL6 or ACSL5 | -
HMR_0417 | (9Z,12Z,15Z,18Z)-TTA + ATP + CoA <-> (9Z,12Z,15Z,18Z)-tetracosatetraenoyl-CoA + AMP + PPi | cytosol | 6.2.1.3 | ACSL4 or ACSL3 or SLC27A2 or ACSL1 or ACSL6 or ACSL5 | -
HMR_0421 | (6Z,9Z,12Z,15Z,18Z)-TPA + ATP + CoA <-> (6Z,9Z,12Z,15Z,18Z)-tetracosapentaenoyl-CoA + AMP + PPi | cytosol | 6.2.1.3 | ACSL4 or ACSL3 or SLC27A2 or ACSL1 or ACSL6 or ACSL5 | -
HMR_0425 | (4Z,7Z,10Z,13Z,16Z)-DPA + ATP + CoA <-> (4Z,7Z,10Z,13Z,16Z)-docosapentaenoyl-CoA + AMP + PPi | cytosol | 6.2.1.3 | ACSL4 or ACSL3 or SLC27A2 or ACSL1 or ACSL6 or ACSL5 | -
Long-Chain-Fatty-Acid Coenzyme A Ligase | (11Z,14Z)-eicosadienoic acid + ATP + CoA <-> (11Z,14Z)-eicosadienoyl-CoA + AMP + PPi | cytosol | 6.2.1.3 | ACSL4 or ACSL3 or SLC27A2 or ACSL1 or ACSL6 or ACSL5 | -
Long-Chain-Fatty-Acid Coenzyme A Ligase | (13Z,16Z)-docosadienoic acid + ATP + CoA <-> (13Z,16Z)-docosadienoyl-CoA + AMP + PPi | cytosol | 6.2.1.3 | ACSL4 or ACSL3 or SLC27A2 or ACSL1 or ACSL6 or ACSL5 | -
Long-Chain-Fatty-Acid Coenzyme A Ligase | 10,13,16-docosatrienoyl-CoA + AMP + PPi <-> 10,13,16-docosatriynoic acid + ATP + CoA | cytosol | 6.2.1.3 | ACSL4 or ACSL3 or SLC27A2 or ACSL1 or ACSL6 or ACSL5 | -

Genes: ACSM3, ACSM2B, ACSM2A, ACSL4, ACSL3, SLC27A2, ACSL1, ACSL6, ACSL5, ACOT2